One subsystem of AGORA2 Escherichia coli KTE72, a genome-scale metabolic model of Escherichia coli KTE72, version 2.01: 5 reactions and 8 genes.

1. Propanoate:CoA ligase (AMP-forming) irreversible
   ATP + H+ + Propionate → Propinol adenylate + Diphosphate  (cytosol)
   Genes: WP_000078222.1 or A1UG_RS22085

2. Propinol Adenylate:Coa Ligase (AMP-Forming) Ec:6.2.1.17 Ec:6.2.1.1
   Propinol adenylate + CoA ⇌ AMP + H+ + Propanoyl-CoA  (cytosol)
   Genes: WP_000078222.1 or A1UG_RS22085

3. ATP:(R)-Glycerate 3-Phosphotransferase Ec:2.7.1.31
   ATP + D-glycerate → 3-Phospho-D-glycerate + ADP + H+  (cytosol)
   Genes: (A1UG_RS18480 or WP_001350199.1) or (A1UG_RS08685 or A1UG_RS13005 or WP_001350223.1)

4. Isocitrate:NADP+ Oxidoreductase (Decarboxylating) Ec:1.1.1.42
   Isocitrate + NADP+ ⇌ oxalatosuccinate(3-) + H+ + NADPH  (cytosol)
   Genes: A1UG_RS15260

5. Oxalosuccinate:NADP+ Oxidoreductase (Decarboxylating) Ec:1.1.1.42
   oxalatosuccinate(3-) + H+ → 2-Oxoglutarate + CO2  (cytosol)
   Genes: A1UG_RS15260

Subsystem: Unassigned